Lipopolysaccharide Biosynthesis / Recycling in Pseudomonas aeruginosa PAO1
Subsystem of pair7_40-310REF (csiro/PLUM), a genome-scale metabolic model of Pseudomonas aeruginosa PAO1. It holds 5 reactions and 3 genes.
The model file names no subsystems; reactions are grouped by the subsystem or pathway that their identifiers have in BiGG, VMH, KEGG or MetaCyc, so a group may be only a fragment of its pathway.

1. sedoheptulose 7-phosphate isomerase (S7PI), EC 5.3.1.28
   Sedoheptulose 7-phosphate <-> D-Glycero-D-manno-heptose 7-phosphate  (cytosol)
   Genes: PA4425

2. D-glycero-D-manno-heptose 7-phosphate kinase (GMHEPK)
   D-Glycero-D-manno-heptose 7-phosphate + ATP -> D-Glycero-D-manno-heptose 1,7-bisphosphate + ADP + H+  (cytosol)
   Genes: rfaE

3. 2-dehydro-3-deoxy-phosphooctonate aldolase (KDOPS), EC 2.5.1.55
   D-Arabinose 5-phosphate + H2O + Phosphoenolpyruvate -> 3-Deoxy-D-manno-octulosonate 8-phosphate + Phosphate  (cytosol)
   Genes: kdsA

4. Glucosyltransferase (LPS core synthesis) (glucosyl-(1->4Hep1)-heptosyl-(1->3)-heptosyl-(1->5)-kdo2-lipidA) (GLCTR4)
   Heptosyl-heptosyl-kdo2-lipidA + UDPglucose -> Glucosyl-heptosyl-heptosyl-kdo2-lipidA + H+ + UDP  (cytosol)

5. Galactosyltransferase II  LPS R1 core synthesis (GALR1TRB2)
   R1 galactosyl glucosyl glucosyl glucosyl inner core oligosaccharide lipid A with laurate C153H246N2O83P4 + UDPgalactose -> Core oligosaccharide lipid A with laurate C159H256N2O88P4 + H+ + UDP  (cytosol)

Genes: rfaE, PA4425, kdsA